EMBL GEMs Escherichia coli IAI39: Alternate Carbon Metabolism
Organism: Escherichia coli IAI39
180 reactions and 204 genes.
The model file names no subsystems; reactions are grouped by the subsystem or pathway that their identifiers have in BiGG, VMH, KEGG or MetaCyc, so a group may be only a fragment of its pathway.

- H+ + NADH + 2-Dehydro-D-gluconate => D-Gluconate + NAD+ in the cytosol. 2-dehydro-D-gluconate reductase (NADH), encoded by YP_002409947.1.
- 5-Dehydro-D-gluconate + H+ + NADPH <=> D-Gluconate + NADP+ in the cytosol. 5-dehydro-D-gluconate reductase (EC 1.1.1.69), encoded by YP_002406697.1 or YP_002410598.1.
- ATP + D-Gluconate => 6-Phospho-D-gluconate + ADP + H+ in the cytosol. Gluconokinase (EC 2.7.1.12), encoded by YP_002409812.1 or YP_002410600.1.
- H+ + NADPH + 2-Dehydro-D-gluconate => D-Gluconate + NADP+ in the cytosol. 2-dehydro-D-gluconate reductase (NADPH) (EC 1.1.1.215), encoded by YP_002409947.1.
- H2O + 2-Hydroxyhepta-2-4-dienedioate => 2,4-Dihydroxyhept-2-enedioate in the cytosol. 2hh24dd hydratase, encoded by YP_002406940.1.
- 2,4-Dihydroxyhept-2-enedioate => Pyruvate + Succinic semialdehyde in the cytosol. 2,4-dihydroxyhept-2-ene-1,7-dioic acid aldolase (EC 4.1.2.52), encoded by YP_002406352.1 and YP_002406939.1.
- 2-Dehydro-3-deoxy-D-galactonate 6-phosphate <=> Glyceraldehyde 3-phosphate + Pyruvate in the cytosol. 2-dehydro-3-deoxy-6-phosphogalactonate aldolase (EC 4.1.2.55), encoded by YP_002410169.1.
- D-Tagatose 1,6-biphosphate <=> Dihydroxyacetone phosphate + Glyceraldehyde 3-phosphate in the cytosol. Tagatose-bisphosphate aldolase (EC 4.1.2.40), encoded by YP_002409048.1 or (YP_002406943.1 and YP_002406944.1) or (YP_002409534.1 and YP_002409541.1).
- L-Fuculose 1-phosphate <=> Dihydroxyacetone phosphate + L-Lactaldehyde in the cytosol. L-fuculose 1-phosphate aldolase (EC 4.1.2.17), encoded by YP_002409146.1.
- Glycerol 3-phosphate + NADP+ <=> Dihydroxyacetone phosphate + H+ + NADPH in the cytosol. Glycerol-3-phosphate dehydrogenase (NADP) (EC 1.1.1.94), encoded by YP_002410006.1.
- L-Rhamnulose 1-phosphate <=> Dihydroxyacetone phosphate + L-Lactaldehyde in the cytosol. Rhamnulose-1-phosphate aldolase (EC 4.1.2.19), encoded by YP_002409025.1.
- H2O + L-Lactaldehyde + NAD+ => 2 H+ + L-Lactate + NADH in the cytosol. Lactaldehyde dehydrogenase (EC 1.2.1.22), encoded by YP_002406364.1 or YP_002407575.1 or YP_002407651.1 or YP_002409986.1.
- H+ + L-Lactaldehyde + NADH <=> (S)-Propane-1,2-diol + NAD+ in the cytosol. Lacaldehyde reductase (S-propane-1,2-diol forming) (EC 1.1.1.77), encoded by YP_002409145.1.
- Methylisocitrate <=> Pyruvate + Succinate in the cytosol. Methylisocitrate lyase (EC 4.1.3.30), encoded by YP_002406390.1.
- Propanoyl-CoA + Succinate => Propionate (n-C3:0) + Succinyl-CoA in the cytosol. Propanoyl-CoA: succinate CoA-transferase (EC 2.8.3.1), encoded by YP_002409255.1.
- ATP + CoA + Propionate (n-C3:0) => ADP + Phosphate + Propanoyl-CoA in the cytosol. Acetate-CoA ligase (ADP-forming) (EC 6.2.1.13), encoded by YP_002406387.1 or YP_002410364.1.
- H2O + Oxaloacetate + Propanoyl-CoA => 2-Methylcitrate + CoA + H+ in the cytosol. 2-methylcitrate synthase (EC 2.3.3.5), encoded by YP_002406389.1.
- 2-Methylcitrate => Cis-2-Methylaconitate + H2O in the cytosol. 2-methylcitrate dehydratase (EC 4.2.1.79), encoded by YP_002406388.1.
- Cis-2-Methylaconitate + H2O <=> Methylisocitrate in the cytosol. 2-methylisocitrate dehydratase (EC 4.2.1.99), encoded by YP_002406167.1 or YP_002407617.1.
- Phosphate + Propanoyl-CoA => CoA + Propanoyl phosphate in the cytosol. Phosphate acetyltransferase (EC 2.3.1.8), encoded by YP_002408400.1.
- ADP + Propanoyl phosphate <=> ATP + Propionate (n-C3:0) in the cytosol. Propionate kinase (EC 2.7.2.15), encoded by YP_002409519.1.
- Succinyl-CoA => (S)-Methylmalonyl-CoA in the cytosol. Methylmalonyl-CoA mutase, encoded by YP_002409252.1.
- H+ + (S)-Methylmalonyl-CoA => CO2 + Propanoyl-CoA in the cytosol. Methylmalonyl-CoA decarboxylase (EC 4.1.1.9), encoded by YP_002409254.1.
- (R)-Methylmalonyl-CoA <=> (S)-Methylmalonyl-CoA in the cytosol. Methylmalonyl-CoA epimerase (EC 5.1.99.1), no gene assigned.
- Succinyl-CoA => (R)-Methylmalonyl-CoA in the cytosol. Methylmalonyl-CoA mutase (EC 5.4.99.2), encoded by YP_002409252.1 or YP_002409616.1.
- 3-hydroxycinnamic acid + H+ + NADH + O2 => 2,3-dihydroxicinnamic acid + H2O + NAD+ in the cytosol. 3-hydroxycinnamate hydroxylase (EC 1.14.13.127), encoded by YP_002406373.1.
- 2,3-dihydroxicinnamic acid + O2 => H+ + 2-hydroxy-6-ketononatrienedioate in the cytosol. 2,3-dihydroxycinnamate 1,2-dioxygenase (EC 1.13.11.16), encoded by YP_002406372.1.
- H2O + 2-hydroxy-6-ketononatrienedioate => Fumarate + H+ + 2-Oxopent-4-enoate in the cytosol. 2-hydroxy-6-ketononotrienedioate hydrolase (EC 3.7.1.14), encoded by YP_002406371.1.
- H2O + 2-Oxopent-4-enoate => 4-Hydroxy-2-oxopentanoate in the cytosol. 2-oxopent-4-enoate hydratase (EC 4.2.1.80), encoded by YP_002406370.1.
- 4-Hydroxy-2-oxopentanoate => Acetaldehyde + Pyruvate in the cytosol. 4-hydroxy-2-oxopentanoate aldolase (EC 4.1.3.39), encoded by YP_002406368.1.
- Acetaldehyde + H2O + NAD+ => Acetate + 2 H+ + NADH in the cytosol. Aldehyde dehydrogenase (acetaldehyde, NAD) (EC 1.2.1.5), encoded by YP_002407651.1 or YP_002409986.1.
- Acetaldehyde + H2O + NADP+ => Acetate + 2 H+ + NADPH in the cytosol. Aldehyde dehydrogenase (acetaldehyde, NADP) (EC 1.2.1.5), encoded by YP_002409986.1.
- 3-(3-hydroxy-phenyl)propionate + H+ + NADH + O2 => 3-(2,3-Dihydroxyphenyl)propanoate + H2O + NAD+ in the cytosol. 3-(3-hydroxy-phenyl)propionate hydroxylase (EC 1.14.13.127), encoded by YP_002406373.1.
- 3-(2,3-Dihydroxyphenyl)propanoate + O2 => H+ + 2-Hydroxy-6-oxonona-2,4-diene-1,9-dioate in the cytosol. 2,3-dihydroxypheylpropionate 1,2-dioxygenase (EC 1.13.11.16), encoded by YP_002406372.1.
- H2O + 2-Hydroxy-6-oxonona-2,4-diene-1,9-dioate => H+ + 2-Oxopent-4-enoate + Succinate in the cytosol. 2-hydroxy-6-ketonona-2,4-dienedioic acid hydrolase (EC 3.7.1.14), encoded by YP_002406371.1.
- D-Ribulose 5-phosphate <=> D-Arabinose 5-phosphate in the cytosol. Arabinose-5-phosphate isomerase (EC 5.3.1.13), encoded by YP_002408827.1 or YP_002409595.1.
- 1,4-alpha-D-glucan => Maltohexaose in the cytosol. Alpha-amylase, encoded by YP_002407133.1 or YP_002407138.1.
- Maltose + Maltohexaose => D-Glucose + Maltoheptaose in the cytosol. Amylomaltase (maltohexaose) (EC 2.4.1.25), encoded by YP_002409790.1.
- D-Glucose <=> D-Fructose in the cytosol. Xylose isomerase (EC 5.3.1.5), encoded by YP_002409960.1.
- ATP + D-Fructose => ADP + D-Fructose 6-phosphate + H+ in the cytosol. Hexokinase (D-fructose:ATP) (EC 2.7.1.4), encoded by YP_002406330.1 or YP_002408892.1 or YP_002409652.1 or YP_002409658.1 or YP_002410055.1.
- Allulose 6-phosphate <=> D-Fructose 6-phosphate in the cytosol. Allulose 6-phosphate epimerase (EC 5.1.3, 5.1.3.-), encoded by YP_002410380.1.
- D-Fructose 6-phosphate + H2O => D-Fructose + Phosphate in the cytosol. D-fructose 6-phosphate phosphatase, encoded by YP_002406824.1 or YP_002406848.1.
- D-Mannitol 1-phosphate + NAD+ <=> D-Fructose 6-phosphate + H+ + NADH in the cytosol. Mannitol-1-phosphate 5-dehydrogenase (EC 1.1.1.17), encoded by YP_002409994.1.
- D-Mannose 6-phosphate <=> D-Fructose 6-phosphate in the cytosol. Mannose-6-phosphate isomerase (EC 5.3.1.8), encoded by YP_002407450.1.
- NAD+ + D-Sorbitol 6-phosphate <=> D-Fructose 6-phosphate + H+ + NADH in the cytosol. Sorbitol-6-phosphate dehydrogenase (EC 1.1.1.140), encoded by YP_002408824.1.
- H2O + Maltoheptaose => D-Glucose + Maltohexaose in the cytosol. Maltodextrin glucosidase (maltoheptaose) (EC 3.2.1.20), encoded by YP_002406322.1 or YP_002409051.1.
- H2O + Maltohexaose => D-Glucose + Maltopentaose in the cytosol. Maltodextrin glucosidase (maltohexaose) (EC 3.2.1.20), encoded by YP_002406322.1 or YP_002409051.1.
- Maltose + Maltopentaose => D-Glucose + Maltohexaose in the cytosol. Amylomaltase (maltopentaose) (EC 2.4.1.25), encoded by YP_002409790.1.
- Maltohexaose + Phosphate <=> D-Glucose 1-phosphate + Maltopentaose in the cytosol. Maltodextrin phosphorylase (maltohexaose) (EC 2.4.1.1), encoded by YP_002409791.1.
- Maltopentaose + Phosphate <=> D-Glucose 1-phosphate + Maltotetraose in the cytosol. Maltodextrin phosphorylase (maltopentaose) (EC 2.4.1.1), encoded by YP_002409791.1.
- Maltoheptaose + Phosphate <=> D-Glucose 1-phosphate + Maltohexaose in the cytosol. Maltodextrin phosphorylase (maltoheptaose) (EC 2.4.1.1), encoded by YP_002409791.1.
- D-Glucose 1-phosphate <=> D-Glucose 6-phosphate in the cytosol. Phosphoglucomutase (EC 5.4.2.5), encoded by YP_002406672.1 or YP_002408814.1 or YP_002410194.1.
- D-Glucose 6-phosphate + UDPglucose => H+ + Alpha,alpha'-Trehalose 6-phosphate + UDP in the cytosol. Alpha,alpha-trehalose-phosphate synthase (UDP-forming) (EC 2.4.1.15), encoded by YP_002407166.1.
- H2O + Alpha,alpha'-Trehalose 6-phosphate => D-Glucose 6-phosphate + D-Glucose in the cytosol. Trehalose-6-phosphate hydrolase (EC 3.2.1.93), encoded by YP_002410572.1.
- H2O + Alpha,alpha'-Trehalose 6-phosphate => Phosphate + Trehalose in the cytosol. Trehalose-phosphatase (EC 3.1.3.12), encoded by YP_002407165.1 or YP_002407166.1.
- Trehalose <=> Maltose in the cytosol. Maltose trehalose isomerase (EC 5.4.99.16), encoded by YP_002407660.1.
- Maltose + Maltotriose => D-Glucose + Maltotetraose in the cytosol. Amylomaltase (maltotriose) (EC 2.4.1.25), encoded by YP_002409790.1.
- Maltose + Maltotetraose => D-Glucose + Maltopentaose in the cytosol. Amylomaltase (maltotetraose) (EC 2.4.1.25), encoded by YP_002409790.1.
- H2O + Maltopentaose => D-Glucose + Maltotetraose in the cytosol. Maltodextrin glucosidase (maltopentaose) (EC 3.2.1.74), encoded by YP_002406322.1 or YP_002409051.1.
- H2O + Maltotetraose => D-Glucose + Maltotriose in the cytosol. Maltodextrin glucosidase (maltotetraose), encoded by YP_002406322.1 or YP_002409051.1.
- H2O + Maltotriose => D-Glucose + Maltose in the cytosol. Maltodextrin glucosidase (maltotriose) (EC 3.2.1.20), encoded by YP_002406322.1 or YP_002409051.1.
- H2O + Trehalose => 2 D-Glucose in the cytosol. Alpha,alpha-trehalase (EC 3.2.1.28), encoded by YP_002409913.1.
- Alpha-D-Galactose 1-phosphate + UDPglucose <=> D-Glucose 1-phosphate + UDPgalactose in the cytosol. UDPglucose--hexose-1-phosphate uridylyltransferase (EC 2.7.7.12), encoded by YP_002406752.1.
- UDPglucose <=> UDPgalactose in the cytosol. UDPglucose 4-epimerase (EC 5.1.3.2), encoded by YP_002406753.1.
- 1,4-alpha-D-glucan => Maltohexaose in the periplasm. Alpha-amylase (periplasm), encoded by YP_002409966.1.
- Arbutin 6-phosphate + H2O => D-Glucose 6-phosphate + Hydroquinone in the cytosol. Arbutin 6-phosphate glucohydrolase (EC 3.2.1.86), encoded by YP_002409239.1.
- Acetoacetate + Acetyl-CoA => Acetoacetyl-CoA + Acetate in the cytosol. Acetyl-CoA:acetoacetyl-CoA transferase (EC 2.8.3.8), encoded by YP_002408319.1 and YP_002408320.1.
- N-acetylmuramate 6-phosphate + H2O => N-Acetyl-D-glucosamine 6-phosphate + D-Lactate in the cytosol. N-acetylmuramate 6-phosphate hydrolase (EC 4.2.1.126), encoded by YP_002408523.1.
- N-Acetyl-D-glucosamine 6-phosphate + H2O => Acetate + D-Glucosamine 6-phosphate in the cytosol. N-acetylglucosamine-6-phosphate deacetylase (EC 3.5.1.25), encoded by YP_002406660.1.
- D-Glucosamine 6-phosphate + H2O => D-Fructose 6-phosphate + Ammonium in the cytosol. Glucosamine-6-phosphate deaminase (EC 3.5.99.6), encoded by YP_002406661.1 or YP_002409540.1.
- N-Acetyl-D-mannosamine 6-phosphate <=> N-Acetyl-D-glucosamine 6-phosphate in the cytosol. N-acetylmannosamine 6-phosphate epimerase (EC 5.1.3.9), encoded by YP_002409615.1.
- N-Acetylneuraminate => N-Acetyl-D-mannosamine + Pyruvate in the cytosol. N-Acetylneuraminate lyase (EC 4.1.3.3), encoded by YP_002409617.1.
- N-Acetyl-D-mannosamine + ATP => N-Acetyl-D-mannosamine 6-phosphate + ADP + H+ in the cytosol. N-acetyl-D-mannosamine kinase (EC 2.7.1.60), encoded by YP_002409614.1.
- Adenosine + H2O => Adenine + D-Ribose in the cytosol. Adenosine hydrolase (EC 3.2.2.8), encoded by YP_002406079.1.
- ATP + D-Ribose => ADP + H+ + Alpha-D-Ribose 5-phosphate in the cytosol. Ribokinase (EC 2.7.1.15), encoded by YP_002408266.1 or YP_002409046.1 or YP_002410232.1 or YP_002410248.1.
- Alpha-D-Ribose 1-phosphate <=> Alpha-D-Ribose 5-phosphate in the cytosol. Phosphopentomutase (EC 5.4.2, 5.4.2.2, 5.4.2.7), encoded by YP_002409752.1 or YP_002410760.1.
- H2O + Alpha-D-Ribose 5-phosphate => Phosphate + D-Ribose in the cytosol. Ribose 5-phosphate phosphatase, encoded by YP_002406824.1 or YP_002406848.1.
- D-Glyceraldehyde + H+ + NADH <=> Glycerol + NAD+ in the cytosol. Alcohol dehydrogenase (glycerol) (EC 1.1.1.72), encoded by YP_002406364.1.
- Glycerol + NAD+ => Dihydroxyacetone + H+ + NADH in the cytosol. Glycerol dehydrogenase (EC 1.1.1.6), encoded by YP_002406603.1 or YP_002408973.1.
- Dihydroxyacetone + Phosphoenolpyruvate => Dihydroxyacetone phosphate + Pyruvate in the cytosol. Dihydroxyacetone phosphotransferase (EC 2.7.1.121), encoded by YP_002407534.1 and YP_002407535.1 and YP_002407536.1 and YP_002408511.1 and YP_002408512.1.
- ATP + Glycerol => ADP + Glycerol 3-phosphate + H+ in the cytosol. Glycerol kinase (EC 2.7.1.30), encoded by YP_002409000.1.
- Glycerol 3-phosphate + H2O => Glycerol + Phosphate in the cytosol. Glycerol-3-phosphatase (EC 3.1.3.21), encoded by YP_002406824.1 or YP_002406848.1 or YP_002408396.1.
- H2O + NADP+ + Propanal => 2 H+ + NADPH + Propionate (n-C3:0) in the cytosol. Aldehyde dehydrogenase (propanal, NADP), encoded by YP_002409986.1.
- D-Allose + ATP => ADP + D-Allose 6-phosphate + H+ in the cytosol. Allose kinase (EC 2.7.1.55), encoded by YP_002410379.1.
- D-Allose 6-phosphate <=> Allulose 6-phosphate in the cytosol. Allose 6-phosphate isomerase (EC 5.3.1.6), encoded by YP_002410385.1.
- Allantoate + 2 H+ + 2 H2O => CO2 + 2 Ammonium + (-)-Ureidoglycolate in the cytosol. Allantoate amidohydrolase (EC 3.5.3.9), encoded by YP_002406510.1.
- D-Altronate => 2-Dehydro-3-deoxy-D-gluconate + H2O in the cytosol. Altronate hydrolase (EC 4.2.1.7), encoded by YP_002406699.1 or YP_002409491.1.
- 2-Dehydro-3-deoxy-D-gluconate + ATP => 2-Dehydro-3-deoxy-D-gluconate 6-phosphate + ADP + H+ in the cytosol. 2-dehydro-3-deoxygluconokinase (EC 2.7.1.45), encoded by YP_002409658.1 or YP_002409920.1.
- D Arabinose <=> D-Ribulose in the cytosol. L-fucose isomerase (EC 5.3.1.3), encoded by YP_002408855.1 or YP_002409148.1.
- L-Arabinose <=> L-Ribulose in the cytosol. L-arabinose isomerase (EC 5.3.1.4), encoded by YP_002406113.1.
- ATP + L-Ribulose => ADP + H+ + L-Ribulose 5-phosphate in the cytosol. L-ribulokinase (L-ribulose) (EC 2.7.1.16), encoded by YP_002406114.1.
- L-Ribulose 5-phosphate <=> D-Xylulose 5-phosphate in the cytosol. L-ribulose-phosphate 4-epimerase (EC 5.1.3.4), encoded by YP_002406112.1 or YP_002409978.1 or YP_002410524.1.
- L-Arginine + H2O => L-Citrulline + Ammonium in the cytosol. Arginine deiminase (EC 3.5.3.6), encoded by YP_002410584.1.
- L-ascorbate-6-phosphate + H2O => 3-keto-L-gulonate-6-phosphate + H+ in the cytosol. L-ascorbate 6-phosphate lactonase (EC 3.1.1.-), encoded by YP_002410518.1.
- 3-keto-L-gulonate-6-phosphate + H+ => CO2 + L-Xylulose 5-phosphate in the cytosol. 3-keto-L-gulonate 6-phosphate decarboxylase (EC 4.1.1.85), encoded by YP_002409976.1 or YP_002410522.1.
- L-Xylulose 5-phosphate => L-Ribulose 5-phosphate in the cytosol. L-xylulose 5-phosphate 3-epimerase (EC 5.1.3.22), encoded by YP_002410523.1 or YP_002410524.1.
- Butanal + H2O + Ferredoxin (oxidized form 4:2) <=> Butyrate (n-C4:0) + 3 H+ + Ferredoxin (reduced form 4:2) in the cytosol. Butyraldehyde:ferredoxin oxidoreductase, no gene assigned.
- Acetyl-CoA + Butyrate (n-C4:0) => Acetate + Butanoyl-CoA in the cytosol. Acetyl-CoA:butyrate-CoA transferase (EC 2.8.3.8), encoded by YP_002408319.1 and YP_002408320.1.
- Butanoyl-CoA + FAD + H2O + NAD+ => Acetoacetyl-CoA + FADH2 + H+ + NADH in the cytosol. Fatty acid oxidation (Butanoyl-CoA ), encoded by YP_002406464.1 and YP_002409078.1.
- H2O + Cyclic diguanosine monophosphate => H+ + 5-Phosphoguanylyl(3->5)guanosine in the cytosol. 3,5-cyclic-nucleotide phosphodiesterase, encoded by YP_002406957.1 or YP_002407627.1 or YP_002408318.1 or YP_002408696.1 or YP_002409923.1.
- Cytidine + H2O => Cytosine + D-Ribose in the cytosol. Cytidine hydrolase (EC 3.2.2.8), encoded by YP_002406079.1 or YP_002406645.1 or YP_002408262.1.
- 2,3-diaminopropionate + H2O => 2 Ammonium + Pyruvate in the cytosol. 2,3-diaminopropionate amonnia lyase (EC 4.3.1.15), encoded by YP_002409209.1.
- Diacetylchitobiose-6-phosphate + H2O => N-Acetyl-D-glucosamine + N-Acetyl-D-glucosamine 6-phosphate in the cytosol. Diacetylchitobiose-6-phosphate hydrolase, encoded by YP_002407328.1.
- ATP + Deoxyribose => 2-Deoxy-D-ribose 5-phosphate + ADP + H+ in the cytosol. Deoxyribokinase (EC 2.7.1.15), encoded by YP_002410248.1.
- 2-Deoxy-D-ribose 5-phosphate => Acetaldehyde + Glyceraldehyde 3-phosphate in the cytosol. Deoxyribose-phosphate aldolase (EC 4.1.2.4), encoded by YP_002410758.1.
- 2-Deoxy-D-ribose 1-phosphate <=> 2-Deoxy-D-ribose 5-phosphate in the cytosol. Phosphopentomutase 2 (deoxyribose) (EC 5.4.2.7), encoded by YP_002410760.1.
- D-tartrate => H2O + Oxaloacetate in the cytosol. D(-)-tartrate dehydratase (EC 4.2.1.81), encoded by YP_002407451.1 or YP_002408878.1 or YP_002410415.1.
- L-Fucose <=> L-fuculose in the cytosol. L-fucose isomerase (EC 5.3.1.3), encoded by YP_002409148.1.
- ATP + L-fuculose => ADP + L-Fuculose 1-phosphate + H+ in the cytosol. L-fuculokinase (EC 2.7.1.51), encoded by YP_002409149.1.
- H2O + Sucrose 6-phosphate => D-Fructose + D-Glucose 6-phosphate in the cytosol. Beta-fructofuranosidase (EC 3.2.1.26), encoded by YP_002407070.1 or YP_002408895.1.
- ATP + D-Fructose 1-phosphate => ADP + D-Fructose 1,6-bisphosphate + H+ in the cytosol. Fructose-1-phosphate kinase (EC 2.7.1.56), encoded by YP_002408268.1.
- Glycerol 2-phosphate + H2O => Glycerol + Phosphate in the cytosol. Glycerol-2-phosphate phosphatase (EC 3.1.3.19), encoded by YP_002408672.1.
- Glycerol 2-phosphate + H2O => Glycerol + Phosphate in the periplasm. Glycerol 2-phosphate phosphatase (periplasmic) (EC 3.1.3.19), encoded by YP_002410349.1.
- D-Galactarate => 5-Dehydro-4-deoxy-D-glucarate + H2O in the cytosol. Galactarate dehydratase (EC 4.2.1.42), encoded by YP_002409530.1.
- 5-Dehydro-4-deoxy-D-glucarate => 2-Hydroxy-3-oxopropanoate + Pyruvate in the cytosol. 5-dehydro-4-deoxyglucarate aldolase (EC 4.1.2.20), encoded by YP_002409528.1.
- Hydroxypyruvate <=> 2-Hydroxy-3-oxopropanoate in the cytosol. Hydroxypyruvate isomerase (EC 5.3.1.22), encoded by YP_002407666.1.
- 2-Hydroxy-3-oxopropanoate + H+ + NADH <=> (R)-Glycerate + NAD+ in the cytosol. Tartronate semialdehyde reductase (EC 1.1.1.60), encoded by YP_002409527.1.
- L-Galactonate + NAD+ => H+ + NADH + D-Tagaturonate in the cytosol. L-galactonate oxidoreductase (EC 1.1.1.), encoded by YP_002406696.1.
- D-Galacturonate <=> D-Tagaturonate in the cytosol. Glucuronate isomerase (D-galacturonate) (EC 5.3.1.12), encoded by YP_002409492.1.
- D-Altronate + NAD+ <=> H+ + NADH + D-Tagaturonate in the cytosol. Tagaturonate reductase (EC 1.1.1.58), encoded by YP_002407771.1.
- D-Galactonate => 2-Dehydro-3-deoxy-D-galactonate + H2O in the cytosol. Galactonate dehydratase (EC 4.2.1.6), encoded by YP_002410168.1 or YP_002410169.1.
- 2-Dehydro-3-deoxy-D-galactonate + ATP => 2-Dehydro-3-deoxy-D-galactonate 6-phosphate + ADP + H+ in the cytosol. 2-dehydro-3-deoxygalactonokinase (EC 2.7.1.58), encoded by YP_002409094.1 or YP_002410170.1.
- Beta D-Galactose => D-Galactose in the periplasm. Aldose-1-epimerase (EC 5.1.3.3), encoded by YP_002406746.1 or YP_002406750.1.
- H2O + Melibiose => D-Galactose + D-Glucose in the cytosol. A-galactosidase (melibiose) (EC 3.2.1.22), encoded by YP_002409051.1 or YP_002410412.1.
- ATP + D-Galactose <=> ADP + Alpha-D-Galactose 1-phosphate + H+ in the cytosol. Galactokinase (EC 2.7.1.6), encoded by YP_002406751.1 or YP_002406992.1.
- D-Glucarate => 5-Dehydro-4-deoxy-D-glucarate + H2O in the cytosol. Glucarate dehydratase (EC 4.2.1.40), encoded by YP_002409133.1 or YP_002409134.1.
- Galactitol 1-phosphate + NAD+ <=> H+ + NADH + D-Tagatose 6-phosphate in the cytosol. Galactitol-1-phosphate dehydrogenase (EC 1.1.1.251, 1.1.1.), encoded by YP_002406948.1 or YP_002407483.1.
- ATP + D-Tagatose 6-phosphate => ADP + H+ + D-Tagatose 1,6-biphosphate in the cytosol. Phosphofructokinase (EC 2.7.1.56), encoded by YP_002407339.1 or YP_002408268.1 or YP_002409010.1 or (YP_002409534.1 and YP_002409541.1).
- D-Glucuronate <=> D-Fructuronate in the cytosol. Glucuronate isomerase (D-glucuronate) (EC 5.3.1.12), encoded by YP_002409492.1.
- D-Mannonate + NAD+ <=> D-Fructuronate + H+ + NADH in the cytosol. Mannonate oxidoreductase (EC 1.1.1.57), encoded by YP_002407825.1 or YP_002408273.1 or YP_002410651.1.
- (3S)-3-Hydroxyadipyl-CoA + NAD+ <=> H+ + NADH + 3-Oxoadipyl-CoA in the cytosol. 3-hydroxyadipyl-CoA dehydrogenase (NAD+) (EC 1.1.1.35), no gene assigned.
- H+ + Hydroxypyruvate + NADH => (R)-Glycerate + NAD+ in the cytosol. Hydroxypyruvate reductase (NADH) (EC 1.1.1.81), encoded by YP_002408093.1 or YP_002409947.1.
- H+ + Hydroxypyruvate + NADPH => (R)-Glycerate + NADP+ in the cytosol. Hydroxypyruvate reductase (NADPH) (EC 1.1.1.81), encoded by YP_002408093.1 or YP_002409947.1.
- Acetyl-CoA + Hexanoate (n-C6:0) => Acetate + Hexanoyl-CoA (n-C6:0CoA) in the cytosol. Acetyl-CoA:hexanoate-CoA transferase (EC 2.8.3.8), encoded by YP_002408319.1 and YP_002408320.1.
- 5-Dehydro-D-gluconate + H+ + NADH <=> L-Idonate + NAD+ in the cytosol. L-idonate 5-dehydrogenase (EC 1.1.1.366), encoded by YP_002410599.1.
- 5-Dehydro-D-gluconate + H+ + NADPH => L-Idonate + NADP+ in the cytosol. L-indonate 5-dehydrogenase (NADP) (EC 1.1.1.264), encoded by YP_002410599.1.
- Myo-Inositol + NADP+ <=> H+ + NADPH + 2-Inosose in the cytosol. Ketoinositol reductase, encoded by YP_002408058.1.
- H2O + Lactose => D-Galactose + D-Glucose in the cytosol. B-galactosidase (EC 3.2.1.23), encoded by YP_002406376.1 or YP_002406887.1 or YP_002409478.1.
- H2O + Lactose => D-Galactose + D-Glucose in the periplasm. B-galactosidase (EC 3.2.1.23), encoded by YP_002406887.1.
- L-Lyxose => L-Xylulose in the cytosol. Lyxose isomerase (EC 5.3.1.-), encoded by YP_002409022.1.
- ATP + L-Xylulose => ADP + H+ + L-Xylulose 5-phosphate in the cytosol. L-xylulokinase (EC 2.7.1.53), encoded by YP_002406114.1 or YP_002409975.1.
- D-Malate + NAD+ => CO2 + NADH + Pyruvate in the cytosol. Malate decarboxylating oxidoreductase (decarboxylating) (EC 1.1.1.83), encoded by YP_002407261.1.
- H2O + 2(alpha-D-Mannosyl-6-phosphate)-D-glycerate => (R)-Glycerate + D-Mannose 6-phosphate in the cytosol. 2-O-alpha-mannosyl-6-phosphate-D-glycerate hydrolase (EC 3.2.1.170), no gene assigned.
- H2O + D-Mannose 6-phosphate => D-Mannose + Phosphate in the cytosol. Mannose 6-phosphate phosphatase, encoded by YP_002406824.1 or YP_002406848.1.
- ATP + D-Mannose => ADP + H+ + D-Mannose 6-phosphate in the cytosol. Hexokinase (D-mannose:ATP) (EC 2.7.1.7), no gene assigned.
- D-Mannose 1-phosphate <=> D-Mannose 6-phosphate in the cytosol. Phosphomannomutase (EC 5.4.2.8), encoded by YP_002406989.1 or YP_002407010.1.
- D-Mannonate => 2-Dehydro-3-deoxy-D-gluconate + H2O in the cytosol. D-mannonate hydrolyase (EC 4.2.1.8), encoded by YP_002410650.1.
- 2-Oxobutanoate + CoA => Formate + Propanoyl-CoA in the cytosol. 2-Oxobutanoate formate lyase (EC 2.3.1.54), encoded by YP_002409518.1 or (YP_002408208.1 and YP_002408209.1) or (YP_002408209.1 and YP_002409518.1) or (YP_002410085.1 and YP_002410086.1) or (YP_002408208.1 and YP_002408209.1 and YP_002408723.1) or (YP_002408209.1 and YP_002408723.1 and YP_002409518.1).
- Formyl-CoA + Oxalate <=> Formate + Oxalyl-CoA in the cytosol. Formyl-CoA Transferase (EC 2.8.3.16), encoded by YP_002408471.1.
- H+ + Oxalyl-CoA => CO2 + Formyl-CoA in the cytosol. Oxalyl-CoA decarboxylase (EC 4.1.1.8), encoded by YP_002408470.1.
- ATP + CoA + Phenylacetic acid => AMP + Phenylacetyl-CoA + Diphosphate in the cytosol. Phenylacetate-CoA ligase (EC 6.2.1.30), no gene assigned.
- 2-Phosphoglycolate + H2O => Glycolate + Phosphate in the cytosol. Phosphoglycolate phosphatase (EC 3.1.3.18), encoded by YP_002407335.1 or YP_002409757.1.
- Glycolate + Ubiquinone-8 => Glyoxylate + Ubiquinol-8 in the cytosol. Glycolate oxidase, encoded by YP_002408885.1 or (YP_002409376.1 and YP_002409377.1) or (YP_002409375.1 and YP_002409376.1 and YP_002409377.1).
- Glycolate + Menaquinone 8 => Glyoxylate + Menaquinol 8 in the cytosol. Glycolate oxidase, encoded by YP_002408885.1 or (YP_002409376.1 and YP_002409377.1) or (YP_002409375.1 and YP_002409376.1 and YP_002409377.1).
- 2-Demethylmenaquinone 8 + Glycolate => 2-Demethylmenaquinol 8 + Glyoxylate in the cytosol. Glycolate oxidase, encoded by YP_002408885.1 or (YP_002409376.1 and YP_002409377.1) or (YP_002409375.1 and YP_002409376.1 and YP_002409377.1).
- 6 H2O + Myo-Inositol hexakisphosphate => Myo-Inositol + 6 Phosphate in the periplasm. Phytase (periplasm), encoded by YP_002408129.1.
- H+ + NADH + O2 + Phenylpropanoate => Cis-3-(3-carboxyethyl)-3,5-cyclohexadiene-1,2-diol + NAD+ in the cytosol. Phenylpropanoate Dioxygenase (EC 1.14.12.19), encoded by YP_002408677.1 and YP_002408678.1 and YP_002408679.1 and YP_002408681.1.
- Cis-3-(3-carboxyethyl)-3,5-cyclohexadiene-1,2-diol + NAD+ => 3-(2,3-Dihydroxyphenyl)propanoate + H+ + NADH in the cytosol. 2,3-dihydroxyphenylpropionate dehydrogenase (EC 1.3.1.87), encoded by YP_002408680.1.
- H2O + Alpha-D-Ribose 5-phosphate => Phosphate + D-Ribose in the periplasm. Ribose 5-phosphate phosphatase, encoded by YP_002410349.1.
- L-Rhamnose <=> L-Rhamnulose in the cytosol. L-rhamnose isomerase (EC 5.3.1.14), encoded by YP_002409022.1.
- ATP + L-Rhamnulose => ADP + H+ + L-Rhamnulose 1-phosphate in the cytosol. Rhamnulokinase (EC 2.7.1.5), encoded by YP_002409021.1.
- H2O + Sucrose => D-Fructose + D-Glucose in the cytosol. Sucrose hydrolyzing enzyme (EC 3.2.1.48), encoded by YP_002407070.1 or YP_002408895.1.
- ATP + D-Tagatose-1-phosphate => ADP + H+ + D-Tagatose 1,6-biphosphate in the cytosol. D Tagatose 1 phosphate kinase, encoded by YP_002407339.1.
- L-tartrate => H2O + Oxaloacetate in the cytosol. L(+)-tartrate dehydratase (EC 4.2.1.32), encoded by YP_002409461.1 and YP_002409462.1.
- 2-Oxoglutarate + O2 + Taurine => Aminoacetaldehyde + CO2 + H+ + Sulfite + Succinate in the cytosol. Taurine dioxygenase (EC 1.14.11.17), encoded by YP_002406356.1.
- H2O + Trehalose => 2 D-Glucose in the periplasm. Alpha,alpha-trehalase (periplasm) (EC 3.2.1.28), encoded by YP_002407533.1.
- H2O + UDP-N-acetyl-D-galactosamine => N-Acetyl-D-galactosamine 1-phosphate + 2 H+ + UMP in the periplasm. UDP-N-acetyl-D-galactosamine pyrophosphohydrolase (periplasm) (EC 3.6.1.45), no gene assigned.
- N-Acetyl-D-galactosamine 1-phosphate + H2O => N-Acetyl-D-galactosamine + Phosphate in the periplasm. N-acetyl-D-galactosamine 1-phosphatase (periplasm) (EC 3.1.3.10), no gene assigned.
- H2O + UDP-N-acetyl-D-glucosamine => N-Acetyl-D-glucosamine 1-phosphate + 2 H+ + UMP in the periplasm. UDP-N-acetyl-D-glucosamine pyrophosphohydrolase (periplasm) (EC 3.6.1.45), no gene assigned.
- H2O + UDPgalactose => Alpha-D-Galactose 1-phosphate + 2 H+ + UMP in the periplasm. UDPgalactose pyrophosphohydrolase (EC 3.6.1.45), no gene assigned.
- Alpha-D-Galactose 1-phosphate + H2O => D-Galactose + Phosphate in the periplasm. D-galactose 1-phosphatase (EC 3.1.3.94), encoded by YP_002408115.1.
- H2O + UDPglucose => D-Glucose 1-phosphate + 2 H+ + UMP in the periplasm. UDPglucose pyrophosphohydrolase (EC 3.6.1.9), no gene assigned.
- H2O + UDP-D-glucuronate => D-Glucuronate 1-phosphate + 2 H+ + UMP in the periplasm. UDP-D-glucuronate pyrophosphohydrolase (periplasm), no gene assigned.
- H2O + Uridine => D-Ribose + Uracil in the cytosol. Uridine hydrolase (EC 3.2.2.3), encoded by YP_002406079.1 or YP_002406645.1 or YP_002408262.1.
- D-Xylose <=> D-Xylulose in the cytosol. Xylose isomerase (EC 5.3.1.5), encoded by YP_002409960.1.
- ATP + D-Xylulose => ADP + H+ + D-Xylulose 5-phosphate in the cytosol. Xylulokinase (EC 2.7.1.17), encoded by YP_002406114.1 or YP_002408891.1 or YP_002409860.1 or YP_002409959.1.
- Gamma-glutamyl-gamma-butyraldehyde + H2O + NADP+ <=> Gamma-glutamyl-gamma aminobutyric acid + 2 H+ + NADPH in the cytosol. Gamma-glutamyl-gamma aminobutyric acid dehydrogenase (EC 1.2.1.-), encoded by YP_002407651.1.
- Gamma-glutamyl-gamma aminobutyric acid + H2O => 4-Aminobutanoate + L-Glutamate in the cytosol. Gamma-glutamyl-gamma-aminobutyric acid hydrolase (EC 3.5.1.94), encoded by YP_002407649.1.
- ATP + L-Glutamate + Putrescine => ADP + Gamma-glutamyl-putrescine + H+ + Phosphate in the cytosol. Gamma glutamyl putrescine synthase (EC 6.3.1.11), encoded by YP_002407648.1.
- Gamma-glutamyl-putrescine + H2O + O2 => Gamma-glutamyl-gamma-butyraldehyde + Hydrogen peroxide + Ammonium in the cytosol. Gamma glutamyl putrescine oxidase, encoded by YP_002407652.1.

Genes: YP_002409947.1, YP_002406940.1, YP_002406373.1, YP_002406697.1, YP_002410598.1, YP_002408827.1, YP_002409595.1, YP_002407133.1, YP_002407138.1, YP_002409966.1, YP_002409239.1, YP_002408319.1, YP_002408320.1, YP_002406387.1, YP_002410364.1, YP_002408523.1, YP_002409617.1, YP_002406079.1, YP_002406660.1, YP_002406364.1, YP_002407651.1, YP_002409986.1, YP_002410379.1, YP_002410385.1, YP_002406510.1, YP_002410380.1, YP_002406699.1, YP_002409491.1, YP_002409790.1, YP_002409615.1, YP_002409614.1, YP_002408855.1, YP_002409148.1, YP_002406113.1, YP_002410584.1, YP_002410518.1, YP_002406957.1, YP_002407627.1, YP_002408318.1, YP_002408696.1, YP_002409923.1, YP_002406645.1, YP_002408262.1, YP_002409209.1, YP_002407328.1, YP_002409094.1, YP_002410170.1, YP_002409658.1, YP_002409920.1, YP_002410169.1, YP_002407534.1, YP_002407535.1, YP_002407536.1, YP_002408511.1, YP_002408512.1, YP_002406372.1, YP_002406352.1, YP_002406939.1, YP_002408680.1, YP_002410248.1, YP_002410758.1, YP_002407451.1, YP_002408878.1, YP_002410415.1, YP_002406824.1, YP_002406848.1, YP_002406464.1, YP_002409078.1, YP_002409149.1, YP_002409146.1, YP_002407070.1, YP_002408895.1, YP_002408471.1, YP_002408268.1, YP_002408672.1, YP_002410349.1, YP_002410006.1, YP_002408396.1, YP_002406661.1, YP_002409540.1, YP_002408115.1, YP_002409530.1, YP_002406696.1, YP_002410168.1, YP_002406751.1, YP_002406992.1, YP_002406746.1, YP_002406750.1, YP_002409051.1, YP_002410412.1, YP_002407649.1, YP_002407652.1, YP_002407648.1, YP_002409528.1, YP_002409133.1, YP_002409134.1, YP_002406948.1, YP_002407483.1, YP_002406603.1, YP_002408973.1, YP_002408885.1, YP_002409376.1, YP_002409377.1, YP_002409375.1, YP_002409000.1, YP_002409812.1, YP_002410600.1, YP_002409492.1, YP_002406330.1, YP_002408892.1, YP_002409652.1, YP_002410055.1, YP_002406371.1, YP_002406368.1, YP_002407666.1, YP_002408093.1, YP_002410599.1, YP_002408058.1, YP_002409976.1, YP_002410522.1, YP_002406376.1, YP_002406887.1, YP_002409478.1, YP_002407575.1, YP_002409145.1, YP_002409022.1, YP_002409994.1, YP_002407261.1, YP_002407450.1, YP_002407825.1, YP_002408273.1, YP_002410651.1, YP_002406388.1, YP_002406390.1, YP_002406389.1, YP_002406167.1, YP_002407617.1, YP_002406322.1, YP_002409791.1, YP_002409254.1, YP_002409252.1, YP_002409616.1, YP_002410650.1, YP_002407660.1, YP_002409518.1, YP_002408208.1, YP_002408209.1, YP_002410085.1, YP_002410086.1, YP_002408723.1, YP_002406370.1, YP_002408470.1, YP_002407339.1, YP_002409010.1, YP_002409534.1, YP_002409541.1, YP_002407335.1, YP_002409757.1, YP_002406672.1, YP_002408814.1, YP_002410194.1, YP_002408129.1, YP_002406989.1, YP_002407010.1, YP_002409519.1, YP_002409255.1, YP_002409752.1, YP_002410760.1, YP_002408677.1, YP_002408678.1, YP_002408679.1, YP_002408681.1, YP_002408400.1, YP_002408266.1, YP_002409046.1, YP_002410232.1, YP_002406114.1, YP_002406112.1, YP_002409978.1, YP_002410524.1, YP_002409021.1, YP_002409025.1, YP_002408824.1, YP_002407771.1, YP_002409461.1, YP_002409462.1, YP_002406356.1, YP_002409048.1, YP_002406943.1, YP_002406944.1, YP_002410572.1, YP_002407165.1, YP_002407166.1, YP_002409913.1, YP_002407533.1, YP_002409527.1, YP_002406753.1, YP_002406752.1, YP_002410523.1, YP_002409960.1, YP_002408891.1, YP_002409860.1, YP_002409959.1, YP_002409975.1